Arginine and proline metabolism in Helicobacter pylori 51
Subsystem of AGORA2 Helicobacter pylori 51, a genome-scale metabolic model of Helicobacter pylori 51, version 2.01. It holds 24 reactions and 33 genes.
Reactions are grouped by the subsystem they have in other AGORA2 strains.

- 1-Pyrroline-4-hydroxy-2-carboxylate + H2O + H+ ⇌ 2,5-Dioxopentanoate + Ammonium in the cytoplasm. 1-Pyrroline-4-hydroxy-2-carboxylate aminohydrolase (decyclizing) (EC 3.5.4.22), encoded by KHP_RS07195.
- 5-Deoxyadenosine + H2O → 5-deoxyribose + Adenine in the cytoplasm. 5-deoxyadenosine nuclosidase, no gene assigned.
- N(2)-acetyl-L-ornithine + Carbamoyl phosphate → N-Acetyl-L-citrulline + phosphate in the cytoplasm. N-acetylornithine carbamoyltransferase (EC 2.1.3.9), encoded by WP_001239810.1 or KHP_RS01870.
- S-Adenosyl-L-methionine + H+ → S-Adenosylmethioninamine + CO2 in the cytoplasm. Adenosylmethionine Decarboxylase (EC 4.1.1.50), no gene assigned.
- 4-Guanidinobutanamide + H2O → 4-Guanidinobutanoate + Ammonium in the cytoplasm. amidase (EC 3.5.1.4), encoded by KHP_RS01560.
- 4-Aminobutanoate + L-arginine ⇌ 4-Guanidinobutanoate + Ornithine in the cytoplasm. L-Arginine:glycine amidinotransferase, encoded by WP_001155142.1 or KHP_RS07145.
- 2-Oxoglutarate + Ornithine → L-Glutamate 5-semialdehyde + L-glutamate in the cytoplasm. ornithine transaminase (EC 2.6.1.13), no gene assigned.
- H2O + 2-Phenylacetamide → Ammonium + phenylacetate in the cytoplasm. amidase (EC 3.5.1.4), encoded by KHP_RS01560.
- Acetamide + H2O → Acetate + Ammonium in the cytoplasm. amidase (EC 3.5.1.4), encoded by KHP_RS01560.
- Acrylamide + H2O → acrylate + Ammonium in the cytoplasm. amidase (EC 3.5.1.4), encoded by KHP_RS01560.
- L-arginine + H+ → agmatinium(2+) + CO2 in the cytoplasm. arginine decarboxylase (EC 4.1.1.19), encoded by KHP_RS04950 or WP_001158556.1.
- agmatinium(2+) + H2O → N-Carbamoylputrescine + Ammonium in the cytoplasm. Agmantine deiminase (EC 3.5.3.12), encoded by KHP_RS06555 or WP_000827240.1 or KHP_RS00335.
- creatinine + H2O + H+ ⇌ N-Methylhydantoin + Ammonium in the cytoplasm. Creatinine iminohydrolase, encoded by KHP_RS02770 or WP_000825033.1 or KHP_RS02760.
- 2-Oxoglutarate + erythro-4-hydroxy-L-glutamate(1-) → 4-hydroxy-2-oxoglutarate(2-) + L-glutamate in the cytoplasm. L-Erythro-4-Hydroxyglutamate:2-Oxoglutarate Aminotransferase (EC 2.6.1.1), encoded by KHP_RS03415 or WP_000967324.1.
- 4-hydroxy-2-oxoglutarate(2-) ⇌ glyoxylate + Pyruvate in the cytoplasm. 2-dehydro-3-deoxy-phosphogluconate aldolase (EC 4.1.2.14), encoded by (KHP_RS05300 and KHP_RS05300) or KHP_RS05300.
- gamma-glutamyl-gamma-butyraldehyde + H2O + NADP+ ⇌ gamma-glutamyl-gamma aminobutyric acid + 2 H+ + NADPH in the cytoplasm. gamma-glutamyl-gamma aminobutyric acid dehydrogenase (EC 1.2.1.-), encoded by WP_000860914.1 or KHP_RS05765.
- gamma-glutamyl-gamma-butyraldehyde + H2O + NAD+ ⇌ gamma-glutamyl-gamma aminobutyric acid + 2 H+ + NADH in the cytoplasm. Gamma-glutamyl-gamma aminobutyric acid dehydrogenase, NAD (EC 1.2.1.-), encoded by WP_000860914.1 or KHP_RS05765.
- ATP + Reduced glutathione + Spermidine → ADP + Glutathionylspermidine + H+ + phosphate in the cytoplasm. Glutathionylspermidine synthetase (EC 6.3.1.8), encoded by WP_001197203.1.
- 5-Methylthioadenosine + H2O → 5-Methylthio-D-ribose + Adenine in the cytoplasm. methylthioadenosine nucleosidase (EC 3.2.2.16), no gene assigned.
- NADP+ + L-proline ⇌ 1-Pyrroline-5-carboxylate + 2 H+ + NADPH in the cytoplasm. L-ProlineNADP+ 5-oxidoreductase (EC 1.5.1.2), encoded by KHP_RS05590 or WP_000404523.1.
- NAD+ + L-proline → 1-Pyrroline-5-carboxylate + 2 H+ + NADH in the cytoplasm. L-ProlineNAD+ 5-Oxidoreductase (EC 1.5.1.2, 1.5.99.8), encoded by KHP_RS05590 or WP_000404523.1.
- FAD + L-proline → 1-Pyrroline-5-carboxylate + FADH2 + H+ in the cytoplasm. Proline Dehydrogenase (EC 1.5.-.-, 1.5.99.8), encoded by KHP_RS00375.
- trans-4-hydroxy-L-proline + FAD ⇌ L-1-Pyrroline-3-hydroxy-5-carboxylate + FADH2 + H+ in the cytoplasm. Proline dehydrogenase (trans-4-Hydroxy-L-proline) (EC 1.5.99.8), encoded by KHP_RS00375.
- H2O + 2 H+ + Urea → CO2 + 2 Ammonium in the cytoplasm. urease (EC 3.5.1.5), encoded by (KHP_RS00425 and KHP_RS00430 and KHP_RS00430) or ((KHP_RS00415 or WP_000583064.1) and (ureG or KHP_RS00405) and (WP_041201986.1 or KHP_RS00410) and KHP_RS00400) or KHP_RS02990.

Genes: KHP_RS07195, WP_001239810.1, KHP_RS01870, KHP_RS06555, WP_000827240.1, KHP_RS00335, KHP_RS01560, WP_001155142.1, KHP_RS07145, KHP_RS04950, WP_001158556.1, KHP_RS02770, WP_000825033.1, KHP_RS02760, KHP_RS05300, KHP_RS03415, WP_000967324.1, WP_000860914.1, KHP_RS05765, WP_001197203.1, KHP_RS05590, WP_000404523.1, KHP_RS00375, KHP_RS00425, KHP_RS00430, KHP_RS00415, WP_000583064.1, ureG, KHP_RS00405, WP_041201986.1, KHP_RS00410, KHP_RS00400, KHP_RS02990